Glycerophospholipid metabolism in Veillonella seminalis
Subsystem of 1502943.3 (emmamglass/ProbioticsAndWomensHealth), a genome-scale metabolic model of Veillonella seminalis. It holds 8 reactions and 7 genes.
The model file names no subsystems; reactions are grouped by the subsystem or pathway that their identifiers have in BiGG, VMH, KEGG or MetaCyc, so a group may be only a fragment of its pathway.
The model names genes by KEGG entries, such as vat:B7L28_05155. These are probably homologs, not this organism's own genes.

1. Phsophatidyl-L-serine carboxy-lyase, EC 4.1.1.65
   H+ + ps_BS ⇌ Phosphatidylethanolamine + CO2  (cytosol)
   Genes: vat:B7L28_05155 or lmay:DPV73_12325

2. Glycerophosphodiester phosphodiesterase (Glycerophosphoethanolamine), EC 3.1.4.2, 3.1.4.46
   Glycerophosphoethanolamine + H2O → Aminoethanol + H+ + Glycerol-3-phosphate  (cytosol)
   Genes: bths:CNY62_10910

3. RXN-6841, EC 1.1.5.3, 1.1.99.5
   FAD + Glycerol-3-phosphate ⇌ FADH2 + Glycerone-phosphate  (cytosol)
   Genes: tsi:TSIB_0771

4. 1.1.1.8-RXN, EC 1.1.1.94
   NAD + Glycerol-3-phosphate ⇌ NADH + H+ + Glycerone-phosphate  (cytosol)
   Genes: vdn:NCTC11831_01112

5. Glycerol-3-Phosphate Dehydrogenase (Nad(P)+)-(Nadp), EC 1.1.1.94
   NADP + Glycerol-3-phosphate ⇌ NADPH + H+ + Glycerone-phosphate  (cytosol)
   Genes: vdn:NCTC11831_01112

6. Sn-Glycero-3-Phosphocholine Glycerophosphohydrolase, EC 3.1.4.2, 3.1.4.46
   Glycerophosphocholine + H2O → Choline + H+ + Glycerol-3-phosphate  (cytosol)
   Genes: bths:CNY62_10910

7. CTP:phosphatidate cytidyltransferase, EC 2.7.7.41
   CTP + 1,2-diacyl-sn-glycerol 3-phosphate ⇌ PPi + CDP-diacylglycerol  (cytosol)
   Genes: vrm:44547418_00878

8. cardiolipin synthase, EC 2.7.8.-
   2 Phosphatidylglycerol ⇌ Glycerol + Cardiolipin  (cytosol)
   Genes: xph:XppCFBP6546_13635

Genes: tsi:TSIB_0771, vat:B7L28_05155, lmay:DPV73_12325, vdn:NCTC11831_01112, bths:CNY62_10910, vrm:44547418_00878, xph:XppCFBP6546_13635